FNEB7-bin-2_model_KBase_model (celawson87/reverseEcology): Alanine, aspartate and glutamate metabolism
Organism: an organism or community that the file does not name
9 reactions and 13 genes.
The model file names no subsystems; reactions are grouped by the subsystem or pathway that their identifiers have in BiGG, VMH, KEGG or MetaCyc, so a group may be only a fragment of its pathway.

1. L-Aspartic acid:oxygen oxidoreductase (deaminating), EC 1.4.3.16, 1.4.3.2
   H2O + O2 + L-Aspartate => NH3 + H2O2 + Oxaloacetate  (cytosol_0)
   Genes: FNEB7-bin-2.genome.CDS.2403

2. L-Aspartate:2-oxoglutarate aminotransferase, EC 2.6.1.1
   2-Oxoglutarate + L-Aspartate <=> L-Glutamate + Oxaloacetate  (cytosol_0)
   Genes: FNEB7-bin-2.genome.CDS.1220 or FNEB7-bin-2.genome.CDS.2549

3. L glutamine D fructose 6 phosphate isomerase deaminating, EC 2.6.1.16
   L-Glutamine + D-fructose-6-phosphate <=> L-Glutamate + D-Glucosamine phosphate  (cytosol_0)
   Genes: FNEB7-bin-2.genome.CDS.2305

4. L-Glutamate:ammonia ligase (ADP-forming), EC 6.3.1.2
   ATP + NH3 + L-Glutamate => ADP + Phosphate + L-Glutamine + H+  (cytosol_0)
   Genes: FNEB7-bin-2.genome.CDS.2433

5. L-Glutamate:NADP+ oxidoreductase (transaminating), EC 1.4.1.13
   NADP + 2 L-Glutamate <=> NADPH + 2-Oxoglutarate + L-Glutamine + H+  (cytosol_0)
   Genes: (FNEB7-bin-2.genome.CDS.1821 or FNEB7-bin-2.genome.CDS.1822 or FNEB7-bin-2.genome.CDS.2411) and (FNEB7-bin-2.genome.CDS.2412)

6. Carbon dioxide ammonia ligase ADP forming carbamate phosphorylating, EC 6.3.4.16, 6.3.4.16-
   H2O + 2 ATP + CO2 + NH3 <=> 2 ADP + Phosphate + 3 H+ + Carbamoylphosphate  (cytosol_0)
   Genes: FNEB7-bin-2.genome.CDS.1985

7. L-Alanine:NAD+ oxidoreductase (deaminating), EC 1.4.1.1
   H2O + NAD + L-Alanine <=> NADH + NH3 + Pyruvate + H+  (cytosol_0)
   Genes: FNEB7-bin-2.genome.CDS.2224

8. L-Citrulline:L-aspartate ligase (AMP-forming), EC 6.3.4.5
   ATP + L-Aspartate + Citrulline <=> PPi + AMP + 2 H+ + L-Argininosuccinate  (cytosol_0)
   Genes: FNEB7-bin-2.genome.CDS.2195

9. 2 Nomega L argininosuccinate arginine lyase fumarate forming, EC 4.3.2.1
   L-Argininosuccinate <=> L-Arginine + Fumarate  (cytosol_0)
   Genes: FNEB7-bin-2.genome.CDS.2022